Pyrimidine metabolism in Mycoplasma fermentans (strain ATCC 19989 / NBRC 14854 / NCTC 10117 / PG18)
Subsystem of Path2Models BMID000000142375, a genome-scale metabolic model of Mycoplasma fermentans (strain ATCC 19989 / NBRC 14854 / NCTC 10117 / PG18). It holds 22 reactions and 22 genes.
The model assigns no subsystems; reactions are grouped by the KEGG pathway of their KEGG reaction, so a group may be only a fragment of its pathway. Arrows are two-way because the pipeline did not curate directions.

1. ATP:UMP phosphotransferase (MNXR56029_i), EC 2.7.4.14, 2.7.4.22, 2.7.4.25, 2.7.4.4
   UDP + ADP ⇌ ATP + UMP(2-)  (intracellular)
   Genes: MBIO_0536 or MBIO_0211
   KEGG R00158

2. UMP:diphosphate phospho-alpha-D-ribosyltransferase (MNXR56037_i), EC 2.4.2.9
   uracil + 5-phosphoribosyl diphosphate ⇌ diphosphate(3-) + UMP(2-)  (intracellular)
   Genes: MBIO_0575
   KEGG R00966

3. UTP:RNA uridylyltransferase (MNXR59158_i), EC 2.7.7.48, 2.7.7.52, 2.7.7.6
   diphosphate(3-) + A 3'-phosphopolynucleotide ⇌ UTP (3-) + A 3'-phosphopolynucleotide  (intracellular)
   Genes: MBIO_0343 or MBIO_0344 or MBIO_0796
   KEGG R00443

4. CTP:RNA cytidylyltransferase (DNA-directed) (MNXR59157_i), EC 2.7.7.48, 2.7.7.6
   A 3'-phosphopolynucleotide + CTP(3-) ⇌ diphosphate(3-) + A 3'-phosphopolynucleotide  (intracellular)
   Genes: MBIO_0343 or MBIO_0344 or MBIO_0796
   KEGG R00442

5. Deoxycytidine triphosphate:DNA deoxynucleotidyltransferase (DNA-directed) (MNXR14584_i), EC 2.7.7.7
   diphosphate(3-) + DNA ⇌ dCTP(3-) + DNA  (intracellular)
   Genes: MBIO_0060 or MBIO_0540 or MBIO_0541 or MBIO_0679 or MBIO_0714 or MBIO_0766 or MBIO_0770
   KEGG R00377

6. deoxythymidine triphosphate:DNA deoxynucleotidyltransferase (DNA-directed) (MNXR14585_i), EC 2.7.7.7
   diphosphate(3-) + DNA ⇌ dTTP(3-) + DNA  (intracellular)
   Genes: MBIO_0060 or MBIO_0540 or MBIO_0541 or MBIO_0679 or MBIO_0714 or MBIO_0766 or MBIO_0770
   KEGG R00378

7. UTP:ammonia ligase (ADP-forming) (MNXR1317_i), EC 6.3.4.2
   2 H(+) + CTP(3-) + ADP + phosphate ⇌ UTP (3-) + NH4(+) + ATP  (intracellular)
   Genes: MBIO_0625
   KEGG R00571

8. Cytidine aminohydrolase (MNXR1374_i), EC 3.5.4.5
   H(+) + H2O + cytidine ⇌ NH4(+) + uridine  (intracellular)
   Genes: MBIO_0128
   KEGG R01878

9. dCMP aminohydrolase (MNXR1461_i), EC 3.5.4.12, 3.5.4.14
   H(+) + H2O + dCMP(2-) ⇌ NH4(+) + dUMP  (intracellular)
   Genes: MBIO_0674
   KEGG R01663

10. ATP:dUMP phosphotransferase (MNXR56041_i), EC 2.7.4.14, 2.7.4.22, 2.7.4.25, 2.7.4.4, 2.7.4.9, 2.7.4.-
   dUDP + ADP ⇌ dUMP + ATP  (intracellular)
   Genes: MBIO_0767
   KEGG R02098

11. ATP:deoxyuridine 5'-phosphotransferase (MNXR1812_i), EC 2.7.1.21, 2.7.1.76
   H(+) + dUMP + ADP ⇌ ATP + 2'-deoxyuridine  (intracellular)
   Genes: MBIO_0496
   KEGG R02099

12. Deoxycytidine aminohydrolase (MNXR1478_i), EC 3.5.4.14, 3.5.4.5
   H(+) + H2O + 2'-deoxycytidine ⇌ NH4(+) + 2'-deoxyuridine  (intracellular)
   Genes: MBIO_0128
   KEGG R02485

13. deoxyuridine:orthophosphate 2-deoxy-D-ribosyltransferase (MNXR1813_i), EC 2.4.2.1, 2.4.2.2, 2.4.2.23, 2.4.2.4
   2'-deoxyuridine + phosphate ⇌ uracil + 2-deoxy-alpha-D-ribose 1-phosphate(2-)  (intracellular)
   Genes: MBIO_0206 or MBIO_0421
   KEGG R02484

14. UTP:L-glutamine amido-ligase (ADP-forming) (MNXR32700_i), EC 6.3.4.2
   2 H(+) + CTP(3-) + ADP + L-glutamate + phosphate ⇌ UTP (3-) + H2O + ATP + L-glutamine zwitterion  (intracellular)
   Genes: MBIO_0625
   KEGG R00573

15. ATP:CMP phosphotransferase (MNXR55182_i), EC 2.7.4.14, 2.7.4.25, 2.7.4.3
   CDP + ADP ⇌ ATP + CMP  (intracellular)
   Genes: MBIO_0211
   KEGG R00512

16. Cytidine:orthophosphate alpha-D-ribosyltransferase (MNXR4547_i), EC 2.4.2.2
   cytidine + phosphate ⇌ alpha-D-ribose 1-phosphate(2-) + cytosine  (intracellular)
   Genes: MBIO_0420
   KEGG R02296

17. Cytidine ribohydrolase (MNXR57736_i), EC 3.2.2.1, 3.2.2.3, 3.2.2.8
   H2O + cytidine ⇌ beta-D-ribose + cytosine  (intracellular)
   Genes: MBIO_0420
   KEGG R02137

18. NADPH:oxidized-thioredoxin oxidoreductase (MNXR5117_i), EC 1.6.4.5, 1.8.1.9
   H(+) + thioredoxin disulfide + NADPH ⇌ thioredoxin + NADP(+)  (intracellular)
   Genes: MBIO_0504
   KEGG R02016

19. ATP:dCMP phosphotransferase (MNXR55188_i), EC 2.7.4.14, 2.7.4.25, 2.7.4.-
   dCDP + ADP ⇌ dCMP(2-) + ATP  (intracellular)
   Genes: MBIO_0211
   KEGG R01665

20. dCDP nucleotidohydrolase (MNXR55753_i), EC 3.6.1.12, 3.6.1.15, 3.6.1.19, 3.6.1.6, 3.6.1.9
   H2O + dCDP ⇌ H(+) + dCMP(2-) + phosphate  (intracellular)
   Genes: MBIO_0211
   KEGG R01667

21. ATP:dTMP phosphotransferase (MNXR55303_i), EC 2.7.4.12, 2.7.4.9
   dTDP + ADP ⇌ dTMP + ATP  (intracellular)
   Genes: MBIO_0767
   KEGG R02094

22. ATP:thymidine 5'-phosphotransferase (MNXR5091_i), EC 2.7.1.21
   H(+) + dTMP + ADP ⇌ ATP + thymidine  (intracellular)
   Genes: MBIO_0496
   KEGG R01567

Genes: MBIO_0536, MBIO_0211, MBIO_0343, MBIO_0344, MBIO_0796, MBIO_0625, MBIO_0575, MBIO_0128, MBIO_0420, MBIO_0504, MBIO_0060, MBIO_0540, MBIO_0541, MBIO_0679, MBIO_0714, MBIO_0766, MBIO_0770, MBIO_0674, MBIO_0767, MBIO_0496, MBIO_0206, MBIO_0421